One subsystem of Pseudomonas_aeruginosa_M1608_SEED_model (liaochen1988/Source_code_for_Pseudomonas_Metabolomics_Paper), a genome-scale metabolic model of Pseudomonas aeruginosa: 21 reactions and 30 genes.
The model file names no subsystems; reactions are grouped by the subsystem or pathway that their identifiers have in BiGG, VMH, KEGG or MetaCyc, so a group may be only a fragment of its pathway.

- Acetyl-CoA + L-Serine → CoA + O-Acetyl-L-serine in the cytosol_0. acetyl CoA L serine O acetyltransferase (EC 2.3.1.30), encoded by fig|287.6622.peg.4851 or fig|287.6622.peg.1640.
- H2S + O-Acetyl-L-serine → Acetate + L-Cysteine in the cytosol_0. O3 acetyl L serine hydrogen sulfide 2 amino 2 carboxyethyltransferase (EC 2.5.1.47, 2.5.1.65), encoded by fig|287.6622.peg.3616 or fig|287.6622.peg.1868.
- H2O + L-Cysteine → NH3 + Pyruvate + H+ + H2S in the cytosol_0. L Cysteine hydrogen sulfide lyase deaminating pyruvate forming (EC 4.1.99.1, 4.4.1.1, 4.4.1.28), encoded by fig|287.6622.peg.492.
- Sulfite + Mercaptopyruvate ⇌ Pyruvate + H2S2O3 in the cytosol_0. 3-Mercaptopyruvate:cyanide sulfurtransferase (EC 2.8.1.2), encoded by fig|287.6622.peg.596.
- 3-Sulfolactate ⇌ Pyruvate + Sulfite in the cytosol_0. 3-sulfolactate bisulfite-lyase (EC 4.4.1.24), encoded by fig|287.6622.peg.1615 or fig|287.6622.peg.5618 or fig|287.6622.peg.4512.
- H2S2O3 + O-Acetyl-L-homoserine + trdrd → Acetate + H+ + Sulfite + Homocysteine + trdox in the cytosol_0. O acetyl L homoserine acetate lyase L homocysteine forming, encoded by fig|287.6622.peg.2559 or fig|287.6622.peg.5529 or fig|287.6622.peg.4062.
- Homocysteine + 5-Methyltetrahydropteroyltri-L-glutamate ⇌ L-Methionine + Tetrahydropteroyltri-L-glutamate in the cytosol_0. 5 Methyltetrahydropteroyltri L glutamate L homocysteine S methyltransferase (EC 2.1.1.14), encoded by fig|287.6622.peg.2956.
- H2O + ATP + L-Methionine → Phosphate + PPi + S-Adenosyl-L-methionine + H+ in the cytosol_0. ATP L methionine S adenosyltransferase (EC 2.5.1.6), encoded by fig|287.6622.peg.646.
- S-Adenosyl-L-methionine + H+ → CO2 + S-Adenosylmethioninamine in the cytosol_0. S adenosyl L methionine carboxy lyase 5 deoxy 5 adenosyl3 aminopropylmethylsulfonium forming (EC 4.1.1.50), encoded by fig|287.6622.peg.755 or fig|287.6622.peg.5259.
- Putrescine + S-Adenosylmethioninamine → H+ + 5-Methylthioadenosine + Spermidine in the cytosol_0. S-Adenosylmethioninamine:putrescine 3-aminopropyltransferase (EC 2.5.1.16), encoded by fig|287.6622.peg.5260 or fig|287.6622.peg.2692.
- L-Glutamate + 4-methylthio 2-oxobutyrate ⇌ 2-Oxoglutarate + L-Methionine in the cytosol_0. 2-keto-4-methylthiobutyrate transamination (EC 2.6.1.5, 2.6.1.57), encoded by fig|287.6622.peg.4833.
- Homocysteine + 5-Methyltetrahydrofolate ⇌ L-Methionine + Tetrahydrofolate in the cytosol_0. 5-Methyltetrahydrofolate:L-homocysteine S-methyltransferase (EC 2.1.1.13), encoded by fig|287.6622.peg.2862.
- H2O + S-Adenosyl-homocysteine ⇌ Homocysteine + Adenosine in the cytosol_0. S-Adenosyl-L-homocysteine hydrolase (EC 3.3.1.1), encoded by fig|287.6622.peg.525 or (fig|287.6622.peg.4885 or fig|287.6622.peg.2681).
- H2S + O-Succinyl-L-homoserine → Succinate + Homocysteine in the cytosol_0. O4 succinyl L homoserine hydrogen sulfide S 3 amino 3 carboxypropyltransferase (EC 2.5.1.-, 2.5.1.48), encoded by fig|287.6622.peg.5529 or fig|287.6622.peg.4062.
- H2S + O-Acetyl-L-homoserine → Acetate + Homocysteine in the cytosol_0. O acetyl L homoserine hydrogen sulfide S 3 amino 3 carboxypropyltransferase (EC 2.5.1.49, 4.2.99.10), encoded by fig|287.6622.peg.2559 or fig|287.6622.peg.4062 or fig|287.6622.peg.5529.
- methylthioribulose-1-phosphate → H2O + 2,3-diketo5-methylthio-1-phosphopentane in the cytosol_0. S-Methyl-5-thio-D-ribulose-1-phosphate hydro-lyase (EC 4.2.1.109), encoded by fig|287.6622.peg.2687.
- 2,3-diketo5-methylthio-1-phosphopentane ⇌ 2-Hydroxy-3-keto-5-methylthiopentenyl-1-phosphate in the cytosol_0. 2 3 diketo 5 methylthiopentyl 1 phosphate keto enol isomerase (EC 3.1.3.77, 5.3.2.5), encoded by fig|287.6622.peg.2689.
- H2O + 2-Hydroxy-3-keto-5-methylthiopentenyl-1-phosphate → Phosphate + 1,2-dihydroxy-3-keto-5-methylthiopentene in the cytosol_0. 2 hydroxy 5 methylthio 3 oxopent 1 enyl phosphate phosphohydrolase (EC 3.1.3.77, 3.1.3.87), encoded by fig|287.6622.peg.2689.
- O2 + 1,2-dihydroxy-3-keto-5-methylthiopentene → Formate + 2 H+ + 4-methylthio 2-oxobutyrate in the cytosol_0. 1 2 dihydroxy 5 methylthiopent 1 en 3 one oxygen oxidoreductase formate forming (EC 1.13.11.54), encoded by fig|287.6622.peg.2688.
- Acetyl-CoA + L-Homoserine → CoA + O-Acetyl-L-homoserine in the cytosol_0. Acetyl-CoA:L-homoserine O-acetyltransferase (EC 2.3.1.31), encoded by fig|287.6622.peg.481 or fig|287.6622.peg.1446.
- NAD + 3-Mercaptolactate ⇌ NADH + H+ + Mercaptopyruvate in the cytosol_0. 3-Mercaptolactate:NAD+ oxidoreductase (EC 1.1.1.27), encoded by fig|287.6622.peg.5257 or fig|287.6622.peg.3214.

Subsystem: Cysteine and methionine metabolism